Path2Models BMID000000140743: genome-scale metabolic model of Cellulomonas flavigena (strain ATCC 482 / DSM 20109 / NCIB 8073 / NRS 134)
Generated automatically from KEGG and MetaCyc with the SuBliMinaL Toolbox for the Path2Models project (PMID 24180668). The file also holds 1708 placeholder transport steps without genes, one for each metabolite, which are not listed.

The model has 1760 reactions, 3356 metabolites and 1422 genes. Metabolites by compartment: intracellular 1662, extracellular 1661, biomass 33.
The model assigns no subsystems; reactions are grouped by the KEGG pathway of their KEGG reaction, so a group may be only a fragment of its pathway. Arrows are two-way because the pipeline did not curate directions.

Subsystems (reactions, genes):
- Reactions with no subsystem: 667, 522
- Purine metabolism: 97, 135
- Pyrimidine metabolism: 78, 77
- Arginine and proline metabolism: 45, 60
- Glycolysis / Gluconeogenesis: 43, 76
- Pyruvate metabolism: 39, 61
- Starch and sucrose metabolism: 37, 50
- Fatty acid biosynthesis: 36, 15
- Amino sugar and nucleotide sugar metabolism: 35, 56
- Cysteine and methionine metabolism: 34, 39
- Glycine, serine and threonine metabolism: 31, 55
- Phenylalanine, tyrosine and tryptophan biosynthesis: 30, 37
- Alanine, aspartate and glutamate metabolism: 29, 47
- Porphyrin and chlorophyll metabolism: 28, 33
- Methane metabolism: 26, 65
- Galactose metabolism: 26, 23
- Carbon fixation pathways in prokaryotes: 26, 54
- One carbon pool by folate: 26, 20
- Aminoacyl-tRNA biosynthesis: 26, 46
- Pentose phosphate pathway: 25, 54
- Citrate cycle (TCA cycle): 25, 35
- Glyoxylate and dicarboxylate metabolism: 25, 38
- Valine, leucine and isoleucine biosynthesis: 24, 27
- Carbon fixation in photosynthetic organisms: 23, 33
- Pantothenate and CoA biosynthesis: 23, 36
- Folate biosynthesis: 23, 20
- Nicotinate and nicotinamide metabolism: 23, 31
- Nitrogen metabolism: 20, 40
- Vitamin B6 metabolism: 20, 11
- Fatty acid degradation: 19, 18
- Terpenoid backbone biosynthesis: 19, 25
- Phenylalanine metabolism: 18, 21
- Fructose and mannose metabolism: 17, 25
- Butanoate metabolism: 17, 30
- Ubiquinone and other terpenoid-quinone biosynthesis: 17, 16
- Tyrosine metabolism: 17, 21
- Lysine biosynthesis: 16, 23
- Valine, leucine and isoleucine degradation: 15, 20
- Glutathione metabolism: 15, 21
- Peptidoglycan biosynthesis: 15, 21
- Propanoate metabolism: 14, 18
- Fatty acid elongation: 14, 7
- alpha-Linolenic acid metabolism: 13, 8
- Pentose and glucuronate interconversions: 12, 14
- Sulfur metabolism: 12, 17
- Histidine metabolism: 12, 25
- Glycerophospholipid metabolism: 12, 21
- Riboflavin metabolism: 12, 18
- Selenocompound metabolism: 11, 15
- Biosynthesis of unsaturated fatty acids: 10, 15
- Cyanoamino acid metabolism: 10, 11
- Thiamine metabolism: 10, 16
- Glycerolipid metabolism: 9, 16
- beta-Alanine metabolism: 8, 10
- Streptomycin biosynthesis: 8, 16
- Biotin metabolism: 8, 9
- Lysine degradation: 7, 9
- Tryptophan metabolism: 7, 9
- Benzoate degradation: 6, 9
- Taurine and hypotaurine metabolism: 6, 14
- D-Glutamine and D-glutamate metabolism: 6, 20
- Lipopolysaccharide biosynthesis: 6, 4
- Lipoic acid metabolism: 6, 4
- Steroid degradation: 6, 1
- Inositol phosphate metabolism: 5, 8
- C5-Branched dibasic acid metabolism: 5, 9
- Dioxin degradation: 5, 5
- Carotenoid biosynthesis: 5, 2
- Xylene degradation: 4, 5
- Polyketide sugar unit biosynthesis: 4, 8
- Chloroalkane and chloroalkene degradation: 4, 3
- Biosynthesis of type II polyketide products: 4, 4
- Styrene degradation: 4, 3
- Ascorbate and aldarate metabolism: 3, 5
- Glucosinolate biosynthesis: 3, 6
- Isoquinoline alkaloid biosynthesis: 3, 3
- Tropane, piperidine and pyridine alkaloid biosynthesis: 3, 2
- Chlorocyclohexane and chlorobenzene degradation: 3, 2
- Butirosin and neomycin biosynthesis: 3, 9
- Polycyclic aromatic hydrocarbon degradation: 3, 2
- Nitrotoluene degradation: 3, 1
- Aminobenzoate degradation: 3, 2
- Atrazine degradation: 2, 8
- Geraniol degradation: 2, 1
- Penicillin and cephalosporin biosynthesis: 2, 3
- Novobiocin biosynthesis: 2, 4
- D-Alanine metabolism: 2, 10
- Naphthalene degradation: 2, 2
- Ethylbenzene degradation: 2, 2
- Glycosphingolipid biosynthesis - ganglio series: 2, 1
- Retinol metabolism: 2, 1
- Glycosaminoglycan degradation: 2, 1
- Phenylpropanoid biosynthesis: 2, 4
- Steroid biosynthesis: 2, 1
- Sesquiterpenoid and triterpenoid biosynthesis: 2, 1
- Betalain biosynthesis: 2, 1
- Synthesis and degradation of ketone bodies: 1, 1
- Biosynthesis of siderophore group nonribosomal peptides: 1, 2
- Benzoxazinoid biosynthesis: 1, 4
- Biosynthesis of vancomycin group antibiotics: 1, 2
- Toluene degradation: 1, 1
- Tetracycline biosynthesis: 1, 1
- Aflatoxin biosynthesis: 1, 1
- Arachidonic acid metabolism: 1, 2
- Zeatin biosynthesis: 1, 1
- N-Glycan biosynthesis: 1, 1
- Phosphonate and phosphinate metabolism: 1, 3
- Biosynthesis of ansamycins: 1, 1
- Caffeine metabolism: 1, 1
- Linoleic acid metabolism: 1, 2
- Caprolactam degradation: 1, 1

Biomass reaction BIOMASS_REACTION: glycine + L-tyrosine zwitterion + L-aspartate(1-) + L-lysinium(1+) + L-threonine zwitterion + L-isoleucine zwitterion + L-leucine zwitterion + L-valine zwitterion + L-argininium(1+) + L-asparagine zwitterion + glutamate(1-) + L-glutamine zwitterion + L-proline + L-histidine zwitterion + L-alanine zwitterion + L-serine + L-cysteine zwitterion + L-methionine zwitterion + L-phenylalanine + L-tryptophan zwitterion + AMP + GMP(3-) + CMP + UMP(2-) + dAMP + dGMP(2-) + dCMP(2-) + dTMP + glycogen + ATP => ADP + phosphate + biomass